bin_196 (David-Lee86/min-com-choc): dTDP-N-acetylthomosamine biosynthesis
Organism: an organism or community that the file does not name
4 reactions and 4 genes.

1. dTTP:alpha-D-glucose-1-phosphate thymidylyltransferase
   dTTP + α-D-glucopyranose 1-phosphate + H+ => dTDP-α-D-glucose + diphosphate  (cytosol)

2. dTDPglucose 4,6-hydro-lyase
   dTDP-α-D-glucose => H2O + dTDP-4-dehydro-6-deoxy-α-D-glucopyranose  (cytosol)

3. dTDP-4-amino-4,6-dideoxy-D-galactose:2-oxoglutarate aminotransferase
   dTDP-4-amino-4,6-dideoxy-α-D-galactose + 2-oxoglutarate <=> dTDP-4-dehydro-6-deoxy-α-D-glucopyranose + L-glutamate  (cytosol)
   Genes: (bin_196_contig102_3238_3417_-) or (bin_196_contig102_3502_3684_-) or (bin_196_contig102_3687_4004_-)

4. dTDP-4-amino-4,6-dideoxy-D-glucose acetyltransferase
   dTDP-4-amino-4,6-dideoxy-α-D-galactose + acetyl-CoA => H+ + dTDP-4-acetamido-α-D-fucose + coenzyme A  (cytosol)
   Genes: bin_196_contig102_4147_4293_-

Genes: bin_196_contig102_4147_4293_-, bin_196_contig102_3238_3417_-, bin_196_contig102_3502_3684_-, bin_196_contig102_3687_4004_-